# Cardiolipin Biosynthesis CL(18:1(9Z)/18:4(6Z,9Z,12Z,15Z)/18:0/20:3(11Z,14Z,17Z)) (SMP0214995)

Organism: Homo sapiens
Category: Metabolite Pathway / Metabolic

## Reactions among these elements
1. Dihydroxyacetone phosphate + NADH => Glycerol 3-phosphate + NAD; catalyst: Glycerol-3-phosphate dehydrogenase [NAD(+)], cytoplasmic (GPD1)
2. Oleoyl-CoA + Glycerol 3-phosphate => Coenzyme A + LysoPA(18:1(9Z)/0:0); catalyst: Glycerol-3-phosphate acyltransferase (GPAM), glycerol-3-phosphate acyltransferase
3. LysoPA(18:1(9Z)/0:0) + Stearidonoyl-CoA => Coenzyme A + PA(18:1(9Z)/18:4(6Z,9Z,12Z,15Z)); catalyst: 1-Acyl-sn-glycerol-3-phosphate acyltransferase epsilon

## Proteins
Glycerol-3-phosphate dehydrogenase [NAD(+)], cytoplasmic (GPD1, P21695); 1-Acyl-sn-glycerol-3-phosphate acyltransferase epsilon (AGPAT5, Q9NUQ2); Phosphatidate cytidylyltransferase 2 (CDS2, O95674); CDP-diacylglycerol--glycerol-3-phosphate 3-phosphatidyltransferase, mitochondrial (PGS1, Q32NB8); Phosphatidylglycerophosphatase and protein-tyrosine phosphatase 1 (PTPMT1, Q8WUK0); Cardiolipin synthase (CRLS1, Q9UJA2); Glycerol-3-phosphate acyltransferase

## Genes in the diagram
GPAM

## Metabolites
Coenzyme A; Cytidine monophosphate; Cytidine triphosphate; Dihydroxyacetone phosphate; Glycerol 3-phosphate; Hydrogen Ion; LysoPA(18:1(9Z)/0:0); NAD; NADH; Oleoyl-CoA; PA(18:1(9Z)/18:4(6Z,9Z,12Z,15Z)); PG(16:0/16:0); Phosphate; Pyrophosphate; Stearidonoyl-CoA; Water

## Summary
Cardiolipin (CL) is an important component of the inner mitochondrial membrane where it constitutes about 20% of the total lipid composition. It is essential for the optimal function of numerous enzymes that are involved in mitochondrial energy metabolism (Wikipedia). Cardiolipin biosynthesis occurs mainly in the mitochondria, but there also exists an alternative synthesis route for CDP-diacylglycerol that takes place in the endoplasmic reticulum. This second route may supplement this pathway. All membrane-localized enzymes are coloured dark green in the image. First, dihydroxyacetone phosphate (or glycerone phosphate) from glycolysis is used by the cytosolic enzyme glycerol-3-phosphate dehydrogenase [NAD(+)] to synthesize sn-glycerol 3-phosphate. Second, the mitochondrial outer membrane enzyme glycerol-3-phosphate acyltransferase esterifies an acyl-group to the sn-1 position of sn-glycerol 3-phosphate to form 1-acyl-sn-glycerol 3-phosphate (lysophosphatidic acid or LPA). Third, the enzyme 1-acyl-sn-glycerol-3-phosphate acyltransferase converts LPA into phosphatidic acid (PA or 1,2-diacyl-sn-glycerol 3-phosphate) by esterifying an acyl-group to the sn-2 position of the glycerol backbone. PA is then transferred to the inner mitochondrial membrane to continue cardiolipin synthesis. Fourth, magnesium-dependent phosphatidate cytidylyltransferase catalyzes the conversion of PA into CDP-diacylglycerol. Fifth, CDP-diacylglycerol--glycerol-3-phosphate 3-phosphatidyltransferase synthesizes phosphatidylglycerophosphate (PGP). Sixth, phosphatidylglycerophosphatase and protein-tyrosine phosphatase dephosphorylates PGP to form phosphatidylglycerol (PG). Last, cardiolipin synthase catalyzes the synthesis of cardiolipin by transferring a phosphatidyl group from a second CDP-diacylglycerol to PG. It requires a divalent metal cation cofactor.

## References
PMID 16678169, PMID 21173190, PMID 22409430, PMID 18238778, PMID 16460752, PMID 24549054, PMID 7772607, PMID 14702039, PMID 17974005